# Cysteine and methionine metabolism - Burkholderia cenocepacia HI2424
KEGG pathway bch00270
Organism: Burkholderia cenocepacia HI2424 (Prokaryotes > Bacteria > Betaproteobacteria > Burkholderia)
Derived from the reference map by orthology, which does not show that the pathway is active here.
Class: Metabolism > Amino acid metabolism

[Cysteine biosynthesis, serine => cysteine (module M00021, complete in this genome)]
1) L-Serine <=> O-Acetyl-L-serine. L-Serine + Acetyl-CoA <=> O-Acetyl-L-serine + CoA (R00586, EC 2.3.1.30). Catalysed by serine O-acetyltransferase: Bcen2424_2083, Bcen2424_3514, Bcen2424_5741.
2) O-Acetyl-L-serine + Hydrogen sulfide => L-Cysteine. O-Acetyl-L-serine + Hydrogen sulfide <=> L-Cysteine + Acetate (R00897, EC 2.5.1.47). Catalysed by cysteine synthase: Bcen2424_5905.

[Methionine biosynthesis, aspartate => homoserine => methionine (module M00017, partly present)]
1) L-Aspartate => 4-Phospho-L-aspartate. ATP + L-Aspartate <=> ADP + 4-Phospho-L-aspartate (R00480, EC 2.7.2.4). Catalysed by aspartate kinase: Bcen2424_2074.
2) 4-Phospho-L-aspartate => L-Aspartate 4-semialdehyde. L-Aspartate 4-semialdehyde + Orthophosphate + NADP+ <=> 4-Phospho-L-aspartate + NADPH + H+ (R02291, EC 1.2.1.11). Catalysed by aspartate-semialdehyde dehydrogenase: Bcen2424_3953.
3) L-Aspartate 4-semialdehyde <=> L-Homoserine. L-Homoserine + NAD+ <=> L-Aspartate 4-semialdehyde + NADH + H+ (R01773, EC 1.1.1.3). Catalysed by homoserine dehydrogenase: Bcen2424_1854. Alternatively: L-Homoserine + NADP+ <=> L-Aspartate 4-semialdehyde + NADPH + H+ (R01775, EC 1.1.1.3). Catalysed by homoserine dehydrogenase: Bcen2424_1854.
4) L-Homoserine <=> O-Succinyl-L-homoserine. Succinyl-CoA + L-Homoserine <=> CoA + O-Succinyl-L-homoserine (R01777, EC 2.3.1.46). Catalysed by homoserine O-acetyltransferase/O-succinyltransferase: Bcen2424_3099.
5) O-Succinyl-L-homoserine => L-Cystathionine. Reaction R03260. No gene is listed for this step.
6) From the product of step 3: L-Homoserine => O-Phospho-L-homoserine. Reaction R01771. No gene is listed for this step.
7) O-Phospho-L-homoserine => L-Cystathionine. Reaction R13363. No gene is listed for this step.
8) L-Cystathionine => L-Homocysteine. L-Cystathionine + H2O <=> L-Homocysteine + Ammonia + Pyruvate (R01286, EC 4.4.1.13). Catalysed by cysteine-S-conjugate beta-lyase: Bcen2424_1779; cysteine-S-conjugate beta-lyase: Bcen2424_3263, Bcen2424_6907.
9) L-Homocysteine => L-Methionine. 5-Methyltetrahydrofolate + L-Homocysteine <=> Tetrahydrofolate + L-Methionine (R00946, EC 2.1.1.13). Catalysed by 5-methyltetrahydrofolate--homocysteine methyltransferase: Bcen2424_2916, Bcen2424_2917. Alternatively: 5-Methyltetrahydropteroyltri-L-glutamate + L-Homocysteine <=> Tetrahydropteroyltri-L-glutamate + L-Methionine (R04405, EC 2.1.1.14). Catalysed by 5-methyltetrahydropteroyltriglutamate--homocysteine methyltransferase: Bcen2424_5286.

[Methionine degradation (module M00035, partly present)]
1) L-Methionine => S-Adenosyl-L-methionine. Orthophosphate + Diphosphate + S-Adenosyl-L-methionine <=> ATP + L-Methionine + H2O (R00177, EC 2.5.1.6). Catalysed by S-adenosylmethionine synthetase: Bcen2424_3081.
2) S-Adenosyl-L-methionine => S-Adenosyl-L-homocysteine. Reaction R04858. No gene is listed for this step.
3) S-Adenosyl-L-homocysteine => L-Homocysteine. S-Adenosyl-L-homocysteine + H2O <=> Adenosine + L-Homocysteine (R00192, EC 3.13.2.1). Catalysed by adenosylhomocysteinase: Bcen2424_0272.
4) L-Serine + L-Homocysteine => L-Cystathionine. Reaction R01290. No gene is listed for this step.

[Further reactions]
- S-Adenosyl-L-methionine => S-Adenosylmethioninamine. S-Adenosyl-L-methionine + H+ <=> S-Adenosylmethioninamine + CO2 (R00178, EC 4.1.1.50). Catalysed by S-adenosylmethionine decarboxylase: Bcen2424_4889.
- S-Adenosylmethioninamine => 5'-Methylthioadenosine. S-Adenosylmethioninamine + Putrescine <=> 5'-Methylthioadenosine + Spermidine (R01920, EC 2.5.1.16). Catalysed by spermidine synthase: Bcen2424_0637, Bcen2424_4893, Bcen2424_6557.
- 5'-Methylthioadenosine => 5-Methylthio-D-ribose. 5'-Methylthioadenosine + H2O <=> Adenine + 5-Methylthio-D-ribose (R01401, EC 3.2.2.9). Catalysed by adenosylhomocysteine nucleosidase: Bcen2424_1443.
- 5'-Methylthioadenosine => S-Methyl-5-thio-D-ribose 1-phosphate. 5'-Methylthioadenosine + Orthophosphate <=> Adenine + S-Methyl-5-thio-D-ribose 1-phosphate (R01402, EC 2.4.2.28). Catalysed by purine-nucleoside/S-methyl-5'-thioadenosine phosphorylase / adenosine deaminase: Bcen2424_1792.
- 4-Methylthio-2-oxobutanoic acid => L-Methionine. 4-Methylthio-2-oxobutanoic acid + L-Glutamate <=> L-Methionine + 2-Oxoglutarate (R07396, EC 2.6.1.57). Catalysed by aromatic-amino-acid transaminase: Bcen2424_2211, Bcen2424_4350.
- S-Adenosyl-L-homocysteine => S-Ribosyl-L-homocysteine. S-Adenosyl-L-homocysteine + H2O <=> S-Ribosyl-L-homocysteine + Adenine (R00194, EC 3.2.2.9). Catalysed by adenosylhomocysteine nucleosidase: Bcen2424_1443.
- Methanethiol => L-Methionine. O-Acetyl-L-homoserine + Methanethiol <=> L-Methionine + Acetate (R00651, EC 2.5.1.49). Catalysed by O-acetylhomoserine (thiol)-lyase: Bcen2424_3688.
- S-Adenosyl-L-methionine => N-Acyl-L-homoserine lactone + 5'-Methylthioadenosine. Acyl-[acyl-carrier protein] + S-Adenosyl-L-methionine <=> Acyl-carrier protein + 5'-Methylthioadenosine + N-Acyl-L-homoserine lactone (R08940, EC 2.3.1.184). Catalysed by acyl homoserine lactone synthase: Bcen2424_4726.
- L-Homoserine => O-Acetyl-L-homoserine. Acetyl-CoA + L-Homoserine <=> CoA + O-Acetyl-L-homoserine (R01776, EC 2.3.1.31). Catalysed by homoserine O-acetyltransferase/O-succinyltransferase: Bcen2424_3099.
- O-Acetyl-L-homoserine => L-Homocysteine. O-Acetyl-L-homoserine + Hydrogen sulfide <=> L-Homocysteine + Acetate (R01287, EC 2.5.1.49). Catalysed by O-acetylhomoserine (thiol)-lyase: Bcen2424_3688.
- O-Acetyl-L-homoserine => L-Homocysteine. O-Acetyl-L-homoserine + Thiosulfate + Thioredoxin + H+ <=> L-Homocysteine + Sulfite + Thioredoxin disulfide + Acetate (R02026). Catalysed by O-acetylhomoserine (thiol)-lyase: Bcen2424_3688.
- 2-Oxobutanoate <=> (S)-2-Aminobutanoate. (S)-2-Aminobutanoate + 2-Oxoglutarate <=> 2-Oxobutanoate + L-Glutamate (R10991, EC 2.6.1.42). Catalysed by branched-chain amino acid aminotransferase: Bcen2424_2631, Bcen2424_4643.
- (S)-2-Aminobutanoate => gamma-L-Glutamyl-L-2-aminobutyrate. ATP + L-Glutamate + (S)-2-Aminobutanoate <=> ADP + Orthophosphate + gamma-L-Glutamyl-L-2-aminobutyrate (R10993, EC 6.3.2.2). Catalysed by glutamate---cysteine ligase: Bcen2424_3149, Bcen2424_2864.
- gamma-L-Glutamyl-L-2-aminobutyrate => Ophthalmate. ATP + gamma-L-Glutamyl-L-2-aminobutyrate + Glycine <=> ADP + Orthophosphate + Ophthalmate (R10994, EC 6.3.2.3). Catalysed by glutathione synthase: Bcen2424_2863.
- O-Succinyl-L-homoserine => L-Homocysteine. O-Succinyl-L-homoserine + Hydrogen sulfide <=> L-Homocysteine + Succinate (R01288, EC 2.5.1.-). Catalysed by O-succinylhomoserine sulfhydrylase: Bcen2424_3966.
- L-Cysteine <=> Pyruvate. L-Cysteine + H2O <=> Hydrogen sulfide + Pyruvate + Ammonia (R00782, EC 4.4.1.13). Catalysed by cysteine-S-conjugate beta-lyase: Bcen2424_1779; cysteine-S-conjugate beta-lyase: Bcen2424_3263, Bcen2424_6907.
- Mercaptopyruvate => Pyruvate. Mercaptopyruvate + Thioredoxin <=> Hydrogen sulfide + Pyruvate + Thioredoxin disulfide (R03105, EC 2.8.1.2). Catalysed by thiosulfate/3-mercaptopyruvate sulfurtransferase: Bcen2424_3875.
- L-Cysteine <=> D-Cysteine (R00903, EC 5.1.1.10). Catalysed by amino-acid racemase: Bcen2424_2143.
- L-Cystine => Thiocysteine. L-Cystine + H2O <=> Pyruvate + Ammonia + Thiocysteine (R02408, EC 4.4.1.13). Catalysed by cysteine-S-conjugate beta-lyase: Bcen2424_1779; cysteine-S-conjugate beta-lyase: Bcen2424_3263, Bcen2424_6907.
- L-Serine => Dehydroalanine. L-Serine <=> Dehydroalanine + H2O (R00590, EC 4.3.1.17). Catalysed by L-serine dehydratase: Bcen2424_0142, Bcen2424_5152; L-serine/L-threonine ammonia-lyase: Bcen2424_1257.
- O-Phospho-L-serine <=> 3-Phosphonooxypyruvate. O-Phospho-L-serine + 2-Oxoglutarate <=> 3-Phosphonooxypyruvate + L-Glutamate (R04173, EC 2.6.1.52). Catalysed by phosphoserine aminotransferase: Bcen2424_1042.
- 3-Phosphonooxypyruvate <=> 3-Phospho-D-glycerate. 3-Phospho-D-glycerate + NAD+ <=> 3-Phosphonooxypyruvate + NADH + H+ (R01513, EC 1.1.1.95). Catalysed by D-3-phosphoglycerate dehydrogenase / 2-oxoglutarate reductase: Bcen2424_3132, Bcen2424_4533, Bcen2424_5397.
- O-Phospho-L-serine => L-Cysteine. O-Phospho-L-serine + Hydrogen sulfide <=> L-Cysteine + Orthophosphate (R07274, EC 2.5.1.47). Catalysed by cysteine synthase: Bcen2424_5905.
- 1-Aminocyclopropane-1-carboxylate => 2-Oxobutanoate. 1-Aminocyclopropane-1-carboxylate + H2O <=> 2-Oxobutanoate + Ammonia (R00997, EC 3.5.99.7). Catalysed by 1-aminocyclopropane-1-carboxylate deaminase: Bcen2424_3374.
- O-Acetyl-L-serine => S-Sulfo-L-cysteine. O-Acetyl-L-serine + Thiosulfate <=> S-Sulfo-L-cysteine + Acetate (R03132, EC 2.5.1.144). Catalysed by S-sulfo-L-cysteine synthase (O-acetyl-L-serine-dependent): Bcen2424_1055.
- L-Methionine S-oxide => L-Methionine. L-Methionine + Thioredoxin disulfide + H2O <=> L-Methionine S-oxide + Thioredoxin (R02025, EC 1.8.4.14). Catalysed by L-methionine (R)-S-oxide reductase: Bcen2424_1150.
- (2R)-3-Sulfolactate <=> 3-Sulfopyruvate. (2R)-3-Sulfolactate + NAD+ <=> 3-Sulfopyruvate + NADH + H+ (R07136, EC 1.1.1.37). Catalysed by malate dehydrogenase: Bcen2424_3932.

[Modules complete in this genome]
- Cysteine biosynthesis, serine => cysteine (M00021)
